# Biosynthesis of various plant secondary metabolites - Brachybacterium sp. GU-2
KEGG pathway brac00999
Organism: Brachybacterium sp. GU-2 (Prokaryotes > Bacteria > Actinomycetota > Brachybacterium)
Derived from the reference map by orthology, which does not show that the pathway is active here.
Class: Metabolism > Biosynthesis of other secondary metabolites

[Reactions]
  L-Methionine => S-Adenosyl-L-methionine. Orthophosphate + Diphosphate + S-Adenosyl-L-methionine <=> ATP + L-Methionine + H2O (R00177, EC 2.5.1.6). Catalysed by S-adenosylmethionine synthetase: metK (RBL05_05655).
  cis-beta-D-Glucosyl-2-hydroxycinnamate => cis-2-Hydroxycinnamate. cis-beta-D-Glucosyl-2-hydroxycinnamate + H2O <=> cis-2-Hydroxycinnamate + D-Glucose (R04998, EC 3.2.1.21). Catalysed by beta-glucosidase: RBL05_09720.
